One subsystem of iCN718 strain model 470.1579, a genome-scale metabolic model of Acinetobacter baumannii strain 470.1579: 11 reactions and 14 genes.

1. Succinyldiaminopimelate transaminase, EC 2.6.1.17
   2-Oxoglutarate + N-Succinyl-LL-2,6-diaminoheptanedioate <-> L-Glutamate + N-Succinyl-2-L-amino-6-oxoheptanedioate  (cytosol)
   Genes: ABAYE2181

2. Succinyl-diaminopimelate desuccinylase, EC 3.5.1.18
   H2O + N-Succinyl-LL-2,6-diaminoheptanedioate -> LL-2,6-Diaminoheptanedioate + Succinate  (cytosol)
   Genes: ABAYE0676

3. Diaminopimelate epimerase, EC 5.1.1.7
   LL-2,6-Diaminoheptanedioate <-> Meso-2,6-Diaminoheptanedioate  (cytosol)
   Genes: ABAYE0861

4. Diaminopimelate decarboxylase, EC 4.1.1.20
   Meso-2,6-Diaminoheptanedioate + H+ -> CO2 + L-Lysine  (cytosol)
   Genes: ABAYE0860

5. Lysyl-tRNA synthetase, EC 6.1.1.6
   ATP C10H12N5O13P3 + L-Lysine + TRNA(Lys) -> AMP C10H12N5O7P + L-Lysine-tRNA (Lys) + Diphosphate  (cytosol)
   Genes: ABAYE0854 or ABAYE2794

6. Dihydrodipicolinate synthase
   L-Aspartate 4-semialdehyde + Pyruvate -> 2,3-Dihydrodipicolinate + 2 H2O + H+  (cytosol)
   Genes: ABAYE0058 or ABAYE2388 or ABAYE2878 or ABAYE3671

7. Dihydrodipicolinate reductase (NADH) reversible, EC 1.3.1.26
   2,3-Dihydrodipicolinate + H+ + Nicotinamide adenine dinucleotide - reduced -> Nicotinamide adenine dinucleotide + 2,3,4,5-Tetrahydrodipicolinate  (cytosol)
   Genes: ABAYE0036

8. Tetrahydrodipicolinate succinylase, EC 2.3.1.117
   H2O + Succinyl-CoA + 2,3,4,5-Tetrahydrodipicolinate -> Coenzyme A + N-Succinyl-2-L-amino-6-oxoheptanedioate  (cytosol)
   Genes: ABAYE0923

9. Dihydrodipicolinate reductase (NADPH), EC 1.3.1.26
   2,3-Dihydrodipicolinate + H+ + Nicotinamide adenine dinucleotide phosphate - reduced -> Nicotinamide adenine dinucleotide phosphate + 2,3,4,5-Tetrahydrodipicolinate  (cytosol)
   Genes: ABAYE0036

10. Homoserine dehydrogenase  NADH   irreversible, EC 1.1.1.3
   L-Aspartate 4-semialdehyde + H+ + Nicotinamide adenine dinucleotide - reduced <-> L-Homoserine + Nicotinamide adenine dinucleotide  (cytosol)
   Genes: ABAYE1937 or ABAYE3530

11. Homoserine dehydrogenase (NADPH), EC 1.1.1.3
   L-Homoserine + Nicotinamide adenine dinucleotide phosphate <-> L-Aspartate 4-semialdehyde + H+ + Nicotinamide adenine dinucleotide phosphate - reduced  (cytosol)
   Genes: ABAYE1937 or ABAYE3530

Subsystem: Lysine biosynthesis